fatty acid alpha-oxidation I (plants) in an organism or community that the file does not name
Subsystem of L_lactis_NZ9000 (DriesClose/Validation-PaRMMoSaHN), a genome-scale metabolic model of an organism or community that the file does not name. It holds 24 reactions and 1 gene.

1. 2,5-dioxopentanoate:NADP+ 5-oxidoreductase, EC 1.2.1.3, 1.1.1.70
   H2O + NADP + 2,5-Dioxopentanoate <=> 2 H+ + 2-Oxoglutarate + NADPH  (cytosol)
   Genes: KDHFCO_12640

2. Acetaldehyde:NAD+ oxidoreductase, EC 1.2.1.3, 1.1.1.70
   H2O + NAD + Acetaldehyde => 2 H+ + NADH + Acetate  (cytosol)
   Genes: KDHFCO_12640

3. 3-aminopropanal:NAD+ oxidoreductase, EC 1.2.1.3, 1.1.1.70
   2 H+ + NADH + beta-Alanine <=> H2O + NAD + 3-Aminopropanal  (cytosol)
   Genes: KDHFCO_12640

4. D-Glyceraldehyde:NAD+ oxidoreductase, EC 1.2.1.3, 1.1.1.70
   H2O + NAD + D-Glyceraldehyde => 2 H+ + NADH + Glycerate  (cytosol)
   Genes: KDHFCO_12640

5. 4-Aminobutyraldehyde:NAD+ oxidoreductase, EC 1.2.1.3, 1.1.1.70
   H2O + NADP + 4-Aminobutanal => 2 H+ + NADPH + GABA  (cytosol)
   Genes: KDHFCO_12640

6. 4-aminobutanal:NAD+ 1-oxidoreductase, EC 1.2.1.3, 1.1.1.70
   H2O + NAD + 4-Aminobutanal => 2 H+ + NADH + GABA  (cytosol)
   Genes: KDHFCO_12640

7. Indole-3-acetaldehyde:NAD+ oxidoreductase, EC 1.2.1.3, 1.1.1.70
   H2O + NAD + Indoleacetaldehyde <=> 2 H+ + NADH + Indoleacetate  (cytosol)
   Genes: KDHFCO_12640

8. 2-Propyn-1-al:NAD+ oxidoreductase, EC 1.2.1.3, 1.1.1.70
   H2O + NAD + 2-Propyn-1-al <=> 2 H+ + NADH + Propynoate  (cytosol)
   Genes: KDHFCO_12640

9. D-Glucuronolactone:NAD+ oxidoreductase, EC 1.2.1.3, 1.1.1.70
   2 H2O + NAD + Glucurone => 3 H+ + NADH + D-Glucarate  (cytosol)
   Genes: KDHFCO_12640

10. 4-Trimethylammoniobutanal:NAD+ 1-oxidoreductase, EC 1.2.1.3, 1.1.1.70
   H2O + NAD + 4-Trimethylammoniobutanal <=> 2 H+ + NADH + gamma-butyrobetaine  (cytosol)
   Genes: KDHFCO_12640

11. 3,4-Dihydroxyphenylacetaldehyde:NAD+ oxidoreductase, EC 1.2.1.3, 1.1.1.70
   H2O + NAD + Protocatechuatealdehyde <=> 2 H+ + NADH + Homoprotocatechuate  (cytosol)
   Genes: KDHFCO_12640

12. (S)-Methylmalonate semialdehyde:NAD+ oxidoreductase, EC 1.2.1.3, 1.1.1.70
   H2O + NAD + 3-Oxo-2-methylpropanoate <=> 2 H+ + NADH + Methylmalonate  (cytosol)
   Genes: KDHFCO_12640

13. Imidazole acetaldehyde:NAD+ oxidoreductase, EC 1.2.1.3, 1.1.1.70
   H2O + NAD + Imidazole acetaldehyde <=> 2 H+ + NADH + 4-Imidazoleacetate  (cytosol)
   Genes: KDHFCO_12640

14. 3alpha,7alpha-Dihydroxy-5beta-cholestan-26-al:NAD+ oxidoreductase, EC 1.2.1.3, 1.1.1.70
   H2O + NAD + 3alpha,7alpha-Dihydroxy-5beta-cholestan-26-al <=> 2 H+ + NADH + 3alpha,7alpha-Dihydroxy-5beta-cholestanate  (cytosol)
   Genes: KDHFCO_12640

15. 3,4-Dihydroxymandelaldehyde:NAD+ oxidoreductase, EC 1.2.1.3, 1.1.1.70
   H2O + NAD + 3,4-Dihydroxymandelaldehyde <=> 2 H+ + NADH + Dihydroxymandelic acid  (cytosol)
   Genes: KDHFCO_12640

16. 3-Methoxy-4-hydroxyphenylglycolaldehyde:NAD+ oxidoreductase, EC 1.2.1.3, 1.1.1.70
   H2O + NAD + 3-Methoxy-4-hydroxyphenylglycolaldehyde <=> 2 H+ + NADH + Vanillylmandelic acid  (cytosol)
   Genes: KDHFCO_12640

17. 5-Hydroxyindoleacetaldehyde:NAD+ oxidoreductase, EC 1.2.1.3, 1.1.1.70
   H2O + NAD + 5-Hydroxyindoleacetaldehyde <=> 2 H+ + NADH + 5-Hydroxyindoleacetate  (cytosol)
   Genes: KDHFCO_12640

18. N4-Acetylaminobutanal:NAD+ oxidoreductase, EC 1.2.1.3, 1.1.1.70
   H2O + NAD + N4-Acetylaminobutanal <=> 2 H+ + NADH + 4-Acetamidobutanoate  (cytosol)
   Genes: KDHFCO_12640

19. Chloroacetaldehyde:NAD+ oxidoreductase, EC 1.2.1.3, 1.1.1.70
   H2O + NAD + 2-Chloroethanal <=> 2 H+ + NADH + Chloroacetic acid  (cytosol)
   Genes: KDHFCO_12640

20. Aldehyde:NAD+ oxidoreductase, EC 1.2.1.3, 1.1.1.70
   H2O + NAD + Perillaldehyde <=> 2 H+ + NADH + Perillic acid  (cytosol)
   Genes: KDHFCO_12640

21. 1-octanal dehydrogenase (NAD+), EC 1.2.1.3, 1.1.1.70
   H2O + NAD + octanal <=> 2 H+ + NADH + octanoate  (cytosol)
   Genes: KDHFCO_12640

22. fatty aldehyde dehydrogenase, EC 1.2.1.3, 1.1.1.70
   H2O + NAD + 1-Octanal <=> 2 H+ + NADH + octanoate  (cytosol)
   Genes: KDHFCO_12640

23. 3-Butyn-1-al:NAD+ oxidoreductase, EC 1.2.1.3, 1.1.1.70
   H2O + NAD + 3-Butyn-1-al <=> 2 H+ + NADH + 3-Butynoate  (cytosol)
   Genes: KDHFCO_12640

24. ALDEHYDE DEHYDROGENASE, EC 1.2.1.3, 1.1.1.70
   H2O + NAD + 2-Oxopropanal => 2 H+ + Pyruvate + NADH  (cytosol)
   Genes: KDHFCO_12640